# Phospholipid Biosynthesis CL(15:0cycw5/15:0cycw5/16:1(9Z)/19:0cycw7) (SMP0121403, PW122711)

Organism: Pseudomonas aeruginosa
Category: Metabolite Pathway / Metabolic
Propagated by homology from SMP0001091

## Summary
Phospholipids are membrane components in P. aeruginosa. All phospholipids contain sn-glycerol-3-phosphate esterified with fatty acids at the sn-1 and sn-2 positions. The reaction starts from a glycerone phosphate (dihydroxyacetone phosphate) produced in glycolysis. The glycerone phosphate is transformed into an sn-glycerol 3-phosphate (glycerol 3 phosphate) by NADPH-driven glycerol-3-phosphate dehydrogenase. sn-Glycerol 3-phosphate is transformed to a 1-acyl-sn-glycerol 3-phosphate (lysophosphatidic acid). This can be achieved by an sn-glycerol-3-phosphate acyltransferase that interacts either with a long-chain acyl-CoA or with an acyl-[acp]. The 1-acyl-sn-glycerol 3-phosphate is transformed into a 1,2-diacyl-sn-glycerol 3-phosphate (phosphatidic acid) through a 1-acylglycerol-3-phosphate O-acyltransferase. This compound is then converted into a CPD-diacylglycerol through a CTP phosphatidate cytididyltransferase. CPD-diacylglycerol can be transformed either into an L-1-phosphatidylserine or an L-1-phosphatidylglycerol-phosphate through a phosphatidylserine synthase or a phosphatidylglycerophosphate synthase, respectively. The L-1-phosphatidylserine transforms into L-1-phosphatidylethanolamine through a phosphatidylserine decarboxylase. On the other hand, L-1-phosphatidylglycerol-phosphate gets transformed into an L-1-phosphatidyl-glycerol through a phosphatidylglycerophosphatase. These 2 products combine to produce a cardiolipin and an ethanolamine. The L-1 phosphatidyl-glycerol can also interact with cardiolipin synthase resulting in a glycerol and a cardiolipin.

## Proteins
Cardiolipin synthase A (clsA, B7V5T6); acyl-[acp]; Phosphatidylserine decarboxylase proenzyme (psd, A6VD70); Glycerol-3-phosphate acyltransferase (plsB, B7V2U0)

## Metabolites
9,10-Methylenetetradecanoyl-CoA; CDP-DG(15:0cycw5/15:0cycw5); CDP-DG(16:1(9Z)/19:0cycw7); CL(15:0cycw5/15:0cycw5/16:1(9Z)/19:0cycw7); Carbon dioxide; Coenzyme A; Cytidine monophosphate; Cytidine triphosphate; Dihydroxyacetone phosphate; Ethanolamine; Glycerol; Glycerol 3-phosphate; Hydrogen Ion; L-Serine; LPA(15:0cycw5/0:0); NADP; NADPH; PA(15:0cycw5/15:0cycw5); PE(15:0cycw5/15:0cycw5); PG(15:0cycw5/15:0cycw5); PG(16:1(9Z)/19:0cycw7); PGP(16:1(9Z)/19:0cycw7); PS(15:0cycw5/15:0cycw5); Phosphate; Pyrophosphate; Water; a holo-[acyl-carrier protein]

## Reactions and transport
1. Dihydroxyacetone phosphate + Hydrogen Ion + NADPH => NADP + Glycerol 3-phosphate; enzyme: glycerol-3-phosphate dehydrogenase (aerobic); EC 1.1.1.94
2. CDP-DG(16:1(9Z)/19:0cycw7) + Glycerol 3-phosphate => Cytidine monophosphate + PGP(16:1(9Z)/19:0cycw7) + Hydrogen Ion; EC 2.7.8.5
3. PGP(16:1(9Z)/19:0cycw7) + Water => PG(16:1(9Z)/19:0cycw7) + Phosphate; enzyme: phosphatidylglycerophosphatase
4. PG(16:1(9Z)/19:0cycw7) + PG(15:0cycw5/15:0cycw5) => Glycerol + CL(15:0cycw5/15:0cycw5/16:1(9Z)/19:0cycw7); enzyme: cardiolipin synthase (clsA); EC 2.7.8.-
5. Glycerol 3-phosphate + 9,10-Methylenetetradecanoyl-CoA => Coenzyme A + LPA(15:0cycw5/0:0); enzyme: Glycerol-3-phosphate acyltransferase (plsB)
6. LPA(15:0cycw5/0:0) + acyl-[acp] => a holo-[acyl-carrier protein] + PA(15:0cycw5/15:0cycw5); EC 2.3.1.51
7. Cytidine triphosphate + PA(15:0cycw5/15:0cycw5) + Hydrogen Ion => CDP-DG(15:0cycw5/15:0cycw5) + Pyrophosphate
8. L-Serine + CDP-DG(15:0cycw5/15:0cycw5) => Cytidine monophosphate + Hydrogen Ion + PS(15:0cycw5/15:0cycw5)
9. Hydrogen Ion + PS(15:0cycw5/15:0cycw5) => PE(15:0cycw5/15:0cycw5) + Carbon dioxide; enzyme: Phosphatidylserine decarboxylase proenzyme (psd)
10. PG(16:1(9Z)/19:0cycw7) + PE(15:0cycw5/15:0cycw5) => Ethanolamine + CL(15:0cycw5/15:0cycw5/16:1(9Z)/19:0cycw7)
11. LPA(15:0cycw5/0:0) + 9,10-Methylenetetradecanoyl-CoA => Coenzyme A + PA(15:0cycw5/15:0cycw5)
12. acyl-[acp] + Glycerol 3-phosphate => a holo-[acyl-carrier protein] + LPA(15:0cycw5/0:0); enzyme: Glycerol-3-phosphate acyltransferase (plsB); EC 2.3.1.15

## Linked pathways
Glycolysis and Pyruvate Dehydrogenase (SMP0000807) via Dihydroxyacetone phosphate

## References
PMID 17038190, PMID 28767643, PMID 8654980, PMID 10984043, PMID 19047519